Pyrimidine metabolism - Zymomonas mobilis subsp. mobilis ATCC 29191
KEGG pathway zmb00240
Organism: Zymomonas mobilis subsp. mobilis ATCC 29191 (Prokaryotes > Bacteria > Alphaproteobacteria > Zymomonas)
Projected from a reference pathway through KEGG orthologs, so not all of it need apply to this organism.
Class: Metabolism > Nucleotide metabolism

De novo pyrimidine biosynthesis, glutamine (+ PRPP) => UMP (module M00051, partly present):
1. L-Glutamine => Carbamoyl phosphate. 2 ATP + L-Glutamine + HCO3- + H2O <=> 2 ADP + Orthophosphate + L-Glutamate + Carbamoyl phosphate (R00575, EC 6.3.5.5). Catalysed by carbamoyl-phosphate synthase large subunit: ZZ6_1497; carbamoyl-phosphate synthase small subunit: ZZ6_1496.
2. Carbamoyl phosphate => N-Carbamoyl-L-aspartate. Carbamoyl phosphate + L-Aspartate <=> Orthophosphate + N-Carbamoyl-L-aspartate (R01397, EC 2.1.3.2). Catalysed by aspartate carbamoyltransferase catalytic subunit: ZZ6_0499.
3. N-Carbamoyl-L-aspartate <=> (S)-Dihydroorotate. (S)-Dihydroorotate + H2O <=> N-Carbamoyl-L-aspartate (R01993, EC 3.5.2.3). Catalysed by dihydroorotase: ZZ6_0498, ZZ6_1428.
4. (S)-Dihydroorotate <=> Orotate. (S)-Dihydroorotate + NAD+ <=> Orotate + H+ + NADH (R01869, EC 1.3.1.14). Catalysed by dihydroorotate dehydrogenase (NAD+) catalytic subunit: ZZ6_1084.
5. Orotate + 5-Phospho-alpha-D-ribose 1-diphosphate <=> Orotidine 5'-phosphate. Orotidine 5'-phosphate + Diphosphate <=> Orotate + 5-Phospho-alpha-D-ribose 1-diphosphate (R01870, EC 2.4.2.10). Catalysed by orotate phosphoribosyltransferase: ZZ6_1411.
6. Orotidine 5'-phosphate => UMP. Orotidine 5'-phosphate <=> UMP + CO2 (R00965, EC 4.1.1.23). Catalysed by orotidine-5'-phosphate decarboxylase: ZZ6_0683.

Pyrimidine deoxyribonucleotide biosynthesis, UDP => dTTP (module M00938, partly present):
1. UDP => dUDP. dUDP + Thioredoxin disulfide + H2O <=> Thioredoxin + UDP (R02018, EC 1.17.4.1). Catalysed by ribonucleoside-diphosphate reductase alpha chain: ZZ6_0277; ribonucleoside-diphosphate reductase beta chain: ZZ6_0815.
2. dUDP <=> dUTP. Reaction R02331. No gene is listed for this step.
3. dUTP => dUMP. dUTP + H2O <=> dUMP + Diphosphate (R02100, EC 3.6.1.23). Catalysed by dUTP diphosphatase: ZZ6_0141.
4. dUMP => dTMP. dUMP + 5,10-Methylenetetrahydrofolate <=> Dihydrofolate + dTMP (R02101, EC 2.1.1.45). Catalysed by thymidylate synthase: ZZ6_1368.
5. dTMP => dTDP. ATP + dTMP <=> ADP + dTDP (R02094, EC 2.7.4.9). Catalysed by dTMP kinase: ZZ6_0231.
6. dTDP <=> dTTP. Reaction R02093. No gene is listed for this step.

Pyrimidine ribonucleotide biosynthesis, UMP => UDP/UTP,CDP/CTP (module M00052, partly present):
1. UMP <=> UDP. ATP + UMP <=> ADP + UDP (R00158, EC 2.7.4.22). Catalysed by uridylate kinase: ZZ6_0174.
2. UDP <=> UTP. Reaction R00156. No gene is listed for this step.
3. UTP => CTP. ATP + UTP + Ammonia <=> ADP + Orthophosphate + CTP (R00571, EC 6.3.4.2). Catalysed by CTP synthase: ZZ6_0800. Alternatively: ATP + UTP + L-Glutamine + H2O <=> ADP + Orthophosphate + CTP + L-Glutamate (R00573, EC 6.3.4.2). Catalysed by CTP synthase: ZZ6_0800.
4. CTP <=> CDP. Reaction R00570. No gene is listed for this step.

Further reactions:
* UMP => Uridine. UMP + H2O <=> Uridine + Orthophosphate (R00963, EC 3.1.3.5). Catalysed by 5'/3'-nucleotidase: ZZ6_0322.
* dUMP => dUDP. ATP + dUMP <=> ADP + dUDP (R02098, EC 2.7.4.9). Catalysed by dTMP kinase: ZZ6_0231.
* dUMP => Deoxyuridine. dUMP + H2O <=> Deoxyuridine + Orthophosphate (R02102, EC 3.1.3.5). Catalysed by 5'/3'-nucleotidase: ZZ6_0322.
* Deoxyuridine => dUMP. ATP + Deoxyuridine <=> ADP + dUMP (R02099, EC 2.7.1.21). Catalysed by thymidine kinase: ZZ6_0713.
* dTMP => Thymidine. dTMP + H2O <=> Thymidine + Orthophosphate (R01569, EC 3.1.3.5). Catalysed by 5'/3'-nucleotidase: ZZ6_0322.
* Thymidine => dTMP. ATP + Thymidine <=> ADP + dTMP (R01567, EC 2.7.1.21). Catalysed by thymidine kinase: ZZ6_0713.
* dTTP => dTMP. dTTP + H2O <=> dTMP + Diphosphate (R11323, EC 3.6.1.9, 3.6.1.-). Catalysed by nucleoside triphosphate diphosphatase: ZZ6_0226; nucleoside triphosphate pyrophosphatase: ZZ6_0297, ZZ6_1153.
* UTP => UMP. UTP + H2O <=> UMP + Diphosphate (R00662, EC 3.6.1.9, 3.6.1.-). Catalysed by nucleoside triphosphate diphosphatase: ZZ6_0226; nucleoside triphosphate pyrophosphatase: ZZ6_0297, ZZ6_1153.
* UTP => dUTP. UTP + Formate <=> dUTP + CO2 + H2O (R11635, EC 1.1.98.6). Catalysed by ribonucleoside-triphosphate reductase (formate): ZZ6_0286.
* CTP => CMP. CTP + H2O <=> CMP + Diphosphate (R00515, EC 3.6.1.9, 3.6.1.-). Catalysed by nucleoside triphosphate diphosphatase: ZZ6_0226; nucleoside triphosphate pyrophosphatase: ZZ6_0297, ZZ6_1153.
* CMP => Cytidine. CMP + H2O <=> Cytidine + Orthophosphate (R00511, EC 3.1.3.5). Catalysed by 5'/3'-nucleotidase: ZZ6_0322.
* CMP <=> CDP. ATP + CMP <=> ADP + CDP (R00512, EC 2.7.4.25). Catalysed by CMP/dCMP kinase: ZZ6_1331.
* CDP => dCDP. dCDP + Thioredoxin disulfide + H2O <=> Thioredoxin + CDP (R02024, EC 1.17.4.1). Catalysed by ribonucleoside-diphosphate reductase alpha chain: ZZ6_0277; ribonucleoside-diphosphate reductase beta chain: ZZ6_0815.
* dCMP => Deoxycytidine. dCMP + H2O <=> Deoxycytidine + Orthophosphate (R01664, EC 3.1.3.5). Catalysed by 5'/3'-nucleotidase: ZZ6_0322.
* dCMP <=> dCDP. ATP + dCMP <=> ADP + dCDP (R01665, EC 2.7.4.25). Catalysed by CMP/dCMP kinase: ZZ6_1331.
* Deoxycytidine => Deoxyuridine. Deoxycytidine + H2O <=> Deoxyuridine + Ammonia (R02485, EC 3.5.4.5). Catalysed by cytidine deaminase: ZZ6_0431.
* dCTP => dUTP. dCTP + H2O <=> dUTP + Ammonia (R02325, EC 3.5.4.13). Catalysed by dCTP deaminase: ZZ6_0432.
* Cytidine => Uridine. Cytidine + H2O <=> Uridine + Ammonia (R01878, EC 3.5.4.5). Catalysed by cytidine deaminase: ZZ6_0431.
* CTP => dCTP. CTP + Formate <=> dCTP + CO2 + H2O (R11636, EC 1.1.98.6). Catalysed by ribonucleoside-triphosphate reductase (formate): ZZ6_0286.
* 3'-UMP => Uridine. 3'-UMP + H2O <=> Uridine + Orthophosphate (R01877, EC 3.1.3.6). Catalysed by 5'/3'-nucleotidase: ZZ6_0322.
* 3'-CMP => Cytidine. 3'-CMP + H2O <=> Cytidine + Orthophosphate (R02370, EC 3.1.3.6). Catalysed by 5'/3'-nucleotidase: ZZ6_0322.
